Cardiolipin Biosynthesis CL(i-12:0/i-12:0/i-19:0/i-22:0) (SMP0051312, PW052220)

Organism: Homo sapiens
Category: Metabolite Pathway / Disease

Summary:
Cardiolipin (CL) is an important component of the inner mitochondrial membrane where it constitutes about 20% of the total lipid composition. It is essential for the optimal function of numerous enzymes that are involved in mitochondrial energy metabolism. (Wikipedia) Cardiolipin biosynthesis occurs mainly in the mitochondria, but there also exists an alternative synthesis route for CDP-diacylglycerol that takes place in the endoplasmic reticulum. This second route may supplement this pathway. All membrane-localized enzymes are coloured dark green in the image. First, dihydroxyacetone phosphate (or glycerone phosphate) from glycolysis is used by the cytosolic enzyme glycerol-3-phosphate dehydrogenase [NAD(+)] to synthesize sn-glycerol 3-phosphate. Second, the mitochondrial outer membrane enzyme glycerol-3-phosphate acyltransferase esterifies an acyl-group to the sn-1 position of sn-glycerol 3-phosphate to form 1-acyl-sn-glycerol 3-phosphate (lysophosphatidic acid or LPA). Third, the enzyme 1-acyl-sn-glycerol-3-phosphate acyltransferase converts LPA into phosphatidic acid (PA or 1,2-diacyl-sn-glycerol 3-phosphate) by esterifying an acyl-group to the sn-2 position of the glycerol backbone. PA is then transferred to the inner mitochondrial membrane to continue cardiolipin synthesis. Fourth, magnesium-dependent phosphatidate cytidylyltransferase catalyzes the conversion of PA into CDP-diacylglycerol. Fifth, CDP-diacylglycerol--glycerol-3-phosphate 3-phosphatidyltransferase synthesizes phosphatidylglycerophosphate (PGP). Sixth, phosphatidylglycerophosphatase and protein-tyrosine phosphatase dephosphorylates PGP to form phosphatidylglycerol (PG). Last, cardiolipin synthase catalyzes the synthesis of cardiolipin by transferring a phosphatidyl group from a second CDP-diacylglycerol to PG. It requires a divalent metal cation cofactor. Newly synthesized cardiolipins undergo remodeling, a process carried out by the enzyme tafazzin. A mutated tafazzin gene disrupts this post-synthetic remodeling and causes Barth syndrome (BTHS), an X-linked human disease (PMID: 16973164). BTHS patients seem to lack acyl specificity and consequently, many potential cardiolipin species can exist (PMID: 16226238).

Proteins:
Phosphatidate cytidylyltransferase 2 (CDS2, O95674); Cardiolipin synthase (CRLS1, Q9UJA2); CDP-diacylglycerol--glycerol-3-phosphate 3-phosphatidyltransferase, mitochondrial (PGS1, Q32NB8); Glycerol-3-phosphate acyltransferase 1, mitochondrial (GPAM, Q9HCL2); Glycerol-3-phosphate dehydrogenase [NAD(+)], cytoplasmic (GPD1, P21695); Phosphatidylglycerophosphatase and protein-tyrosine phosphatase 1 (PTPMT1, Q8WUK0); 1-acyl-sn-glycerol-3-phosphate acyltransferase epsilon (AGPAT5, Q9NUQ2)

Metabolites:
CDP-DG(i-12:0/i-12:0); CDP-DG(i-19:0/i-22:0); CL(i-12:0/i-12:0/i-19:0/i-22:0); Coenzyme A; Cytidine monophosphate; Cytidine triphosphate; Dihydroxyacetone phosphate; Glycerol 3-phosphate; Hydrogen Ion; Isododecanoyl-CoA; LPA(i-12:0/0:0); NAD; NADH; PA(i-12:0/i-12:0); PG(i-12:0/i-12:0); PGP(i-12:0/i-12:0); Phosphate; Pyrophosphate; Water

Reactions:
1. NADH + Dihydroxyacetone phosphate + Hydrogen Ion => NAD + Glycerol 3-phosphate; catalyst: Glycerol-3-phosphate dehydrogenase [NAD(+)], cytoplasmic (GPD1)
2. Isododecanoyl-CoA + Glycerol 3-phosphate => Coenzyme A + LPA(i-12:0/0:0); catalyst: Glycerol-3-phosphate acyltransferase 1, mitochondrial (GPAM)
3. LPA(i-12:0/0:0) + Isododecanoyl-CoA => Coenzyme A + PA(i-12:0/i-12:0); catalyst: 1-acyl-sn-glycerol-3-phosphate acyltransferase epsilon (AGPAT5)
4. PA(i-12:0/i-12:0) + Cytidine triphosphate => Pyrophosphate + CDP-DG(i-12:0/i-12:0); catalyst: Phosphatidate cytidylyltransferase 2 (CDS2); EC 2.7.7.41
5. CDP-DG(i-12:0/i-12:0) + Glycerol 3-phosphate => Cytidine monophosphate + PGP(i-12:0/i-12:0); catalyst: CDP-diacylglycerol--glycerol-3-phosphate 3-phosphatidyltransferase, mitochondrial (PGS1); EC 2.7.8.5
6. Water + PGP(i-12:0/i-12:0) => PG(i-12:0/i-12:0) + Phosphate; catalyst: Phosphatidylglycerophosphatase and protein-tyrosine phosphatase 1 (PTPMT1)
7. PG(i-12:0/i-12:0) + CDP-DG(i-19:0/i-22:0) => CL(i-12:0/i-12:0/i-19:0/i-22:0) + Cytidine monophosphate; catalyst: Cardiolipin synthase (CRLS1)

Linked pathways:
Glycolysis via Dihydroxyacetone phosphate

References:
PMID 16678169, PMID 21173190, PMID 22409430, PMID 18238778, PMID 16460752, PMID 24549054, PMID 7772607, PMID 14702039, PMID 17974005